L-phenylalanine degradation II (anaerobic) in an organism or community that the file does not name
Subsystem of bin_155 (David-Lee86/min-com-choc), a genome-scale metabolic model of an organism or community that the file does not name. It holds 3 reactions and 9 genes.

- L-phenylalanine + 2-oxoglutarate <-> 3-phenyl-2-oxopropanoate + L-glutamate in the cytosol. L-Phenylalanine:2-oxoglutarate aminotransferase, encoded by (bin_155_contig166_7036_7497_-) or (bin_155_contig1061_1_141_-) or (bin_155_contig166_8026_8199_-) or (bin_155_contig166_7659_8021_-) or (bin_155_contig389_5302_5523_+) or (bin_155_contig588_3308_3466_-) or (bin_155_contig389_4578_5246_+) or (bin_155_contig588_2611_2895_-) or (bin_155_contig588_3548_3721_-).
- 3-phenyl-2-oxopropanoate + H+ -> phenylacetaldehyde + CO2 in the cytosol. Phenylpyruvate carboxy-lyase, no gene assigned.
- phenylacetaldehyde + H2O + NAD+ -> phenylacetate + NADH + 2 H+ in the cytosol. Phenylacetaldehyde:NAD+ oxidoreductase, no gene assigned.